bin27.mdl (vicru93/Community-scale-metabolic-modelling-in-AD): Pyrimidine metabolism
Organism: an organism or community that the file does not name
29 reactions and 42 genes.
The model file names no subsystems; reactions are grouped by the subsystem or pathway that their identifiers have in BiGG, VMH, KEGG or MetaCyc, so a group may be only a fragment of its pathway.

- ATP + CMP + H+ <=> ADP + CDP in the cytosol. ATP:CMP phosphotransferase (EC 2.7.4.14, 2.7.4.25), encoded by bin27.fa_assembly.RAST.CDS.909 and bin27.fa_assembly.RAST.CDS.909_mRNA.
- ATP + CDP <=> ADP + CTP in the cytosol. ATP:CDP phosphotransferase (EC 2.7.4.6), encoded by bin27.fa_assembly.RAST.CDS.2010_mRNA and bin27.fa_assembly.RAST.CDS.2010.
- CTP + trdrd => H2O + dCTP + trdox in the cytosol. 2'-Deoxyuridine 5'-triphosphate:oxydized-thioredoxin 2'-oxidoreductase (EC 1.17.4.2), encoded by bin27.fa_assembly.RAST.CDS.1698_mRNA and bin27.fa_assembly.RAST.CDS.1698.
- ATP + dCDP <=> ADP + dCTP in the cytosol. ATP:dCDP phosphotransferase (EC 2.7.4.6), encoded by bin27.fa_assembly.RAST.CDS.2010_mRNA and bin27.fa_assembly.RAST.CDS.2010.
- NADPH + H+ + trdox <=> NADP + trdrd in the cytosol. NADPH:oxidized-thioredoxin oxidoreductase (EC 1.8.1.9, 1.6.4.5), encoded by bin27.fa_assembly.RAST.CDS.30 and bin27.fa_assembly.RAST.CDS.1263_mRNA and bin27.fa_assembly.RAST.CDS.30_mRNA and bin27.fa_assembly.RAST.CDS.1263.
- UTP + trdrd => H2O + dUTP + trdox in the cytosol. 2'-Deoxyuridine 5'-triphosphate:oxydized-thioredoxin 2'-oxidoreductase (EC 1.17.4.2), encoded by bin27.fa_assembly.RAST.CDS.1698_mRNA and bin27.fa_assembly.RAST.CDS.1698.
- ATP + dUDP <=> ADP + dUTP in the cytosol. ATP:dUDP phosphotransferase (EC 2.7.4.6), encoded by bin27.fa_assembly.RAST.CDS.2010_mRNA and bin27.fa_assembly.RAST.CDS.2010.
- H2O + dUTP => PPi + 2 H+ + dUMP in the cytosol. dUTP nucleotidohydrolase (EC 3.6.1.23, 3.6.1.19), encoded by bin27.fa_assembly.RAST.CDS.1531_mRNA and bin27.fa_assembly.RAST.CDS.1531.
- 5-10-Methylenetetrahydrofolate + dUMP => dTMP + Dihydrofolate in the cytosol. 5,10-Methylenetetrahydrofolate:dUMP C-methyltransferase (EC 2.1.1.45), encoded by bin27.fa_assembly.RAST.CDS.38_mRNA and bin27.fa_assembly.RAST.CDS.38 and bin27.fa_assembly.RAST.CDS.45 and bin27.fa_assembly.RAST.CDS.45_mRNA.
- ATP + H+ + dTMP => ADP + dTDP in the cytosol. ATP:dTMP phosphotransferase (EC 2.7.4.13, 2.7.4.12, 2.7.4.9), no gene assigned.
- ATP + dTDP <=> ADP + TTP in the cytosol. ATP:dTDP phosphotransferase (EC 2.7.4.6), encoded by bin27.fa_assembly.RAST.CDS.2010_mRNA and bin27.fa_assembly.RAST.CDS.2010.
- ATP + 2'-Deoxy-5-hydroxymethylcytidine-5'-diphosphate => ADP + 2'-Deoxy-5-hydroxymethylcytidine-5'-triphosphate in the cytosol. ATP:2'-deoxy-5-hydroxymethylcytidine-5'-diphosphate phosphotransferase (EC 2.7.4.6), encoded by bin27.fa_assembly.RAST.CDS.2010_mRNA and bin27.fa_assembly.RAST.CDS.2010.
- ATP + H+ + dCMP <=> ADP + dCDP in the cytosol. ATP:dCMP phosphotransferase (EC 2.7.4.14, 2.7.4.25), encoded by bin27.fa_assembly.RAST.CDS.909 and bin27.fa_assembly.RAST.CDS.909_mRNA.
- H2O + H+ + dCMP => NH3 + dUMP in the cytosol. dCMP aminohydrolase (EC 3.5.4.12), encoded by bin27.fa_assembly.RAST.CDS.1554 and bin27.fa_assembly.RAST.CDS.1554_mRNA.
- H2O + S-Dihydroorotate <=> H+ + N-Carbamoyl-L-aspartate in the cytosol. (S)-Dihydroorotate amidohydrolase (EC 3.5.2.3), encoded by bin27.fa_assembly.RAST.CDS.1174 and bin27.fa_assembly.RAST.CDS.1174_mRNA.
- H2O + 2 ATP + L-Glutamine + H2CO3 => 2 ADP + Phosphate + L-Glutamate + 2 H+ + Carbamoylphosphate in the cytosol. hydrogen-carbonate:L-glutamine amido-ligase (ADP-forming, carbamate-phosphorylating) (EC 6.3.5.5), encoded by bin27.fa_assembly.RAST.CDS.584 and bin27.fa_assembly.RAST.CDS.417_mRNA and bin27.fa_assembly.RAST.CDS.584_mRNA and bin27.fa_assembly.RAST.CDS.417.
- L-Aspartate + Carbamoylphosphate => Phosphate + H+ + N-Carbamoyl-L-aspartate in the cytosol. Carbamoyl-phosphate:L-aspartate carbamoyltransferase (EC 2.1.3.2), no gene assigned.
- NAD + S-Dihydroorotate <=> NADH + H+ + Orotate in the cytosol. (S)-dihydroorotate:NAD+ oxidoreductase (EC 1.3.1.14, 1.3.3.2), encoded by bin27.fa_assembly.RAST.CDS.1634_mRNA and bin27.fa_assembly.RAST.CDS.1634 and bin27.fa_assembly.RAST.CDS.378_mRNA and bin27.fa_assembly.RAST.CDS.378.
- PRPP + Orotate => PPi + H+ + Orotidylic acid in the cytosol. Orotidine-5'-phosphate:diphosphate phospho-alpha-D-ribosyl-transferase (EC 2.4.2.10), encoded by bin27.fa_assembly.RAST.CDS.1537_mRNA and bin27.fa_assembly.RAST.CDS.1537.
- H+ + Orotidylic acid => CO2 + UMP in the cytosol. orotidine-5'-phosphate carboxy-lyase (UMP-forming) (EC 4.1.1.23), encoded by bin27.fa_assembly.RAST.CDS.52 and bin27.fa_assembly.RAST.CDS.52_mRNA.
- ATP + H+ + UMP => ADP + UDP in the cytosol. ATP:UMP phosphotransferase (EC 2.7.4.22, 2.7.4.4, 2.7.4.14), no gene assigned.
- ATP + Thymidine => ADP + H+ + dTMP in the cytosol. ATP:thymidine 5'-phosphotransferase (EC 2.7.1.21), encoded by bin27.fa_assembly.RAST.CDS.1267 and bin27.fa_assembly.RAST.CDS.1025_mRNA and bin27.fa_assembly.RAST.CDS.1025 and bin27.fa_assembly.RAST.CDS.1267_mRNA.
- H2O + H+ + Deoxycytidine => NH3 + Deoxyuridine in the cytosol. Deoxycytidine aminohydrolase (EC 3.5.4.14, 3.5.4.5), encoded by bin27.fa_assembly.RAST.CDS.1097_mRNA and bin27.fa_assembly.RAST.CDS.1097.
- ATP + Deoxyuridine => ADP + H+ + dUMP in the cytosol. ATP:deoxyuridine 5'-phosphotransferase (EC 2.7.1.21), encoded by bin27.fa_assembly.RAST.CDS.1267 and bin27.fa_assembly.RAST.CDS.1025_mRNA and bin27.fa_assembly.RAST.CDS.1025 and bin27.fa_assembly.RAST.CDS.1267_mRNA.
- Phosphate + Deoxyuridine <=> Uracil + deoxyribose-1-phosphate in the cytosol. deoxyuridine:orthophosphate 2-deoxy-D-ribosyltransferase (EC 2.4.2.23, 2.4.2.3, 2.4.2.1, 2.4.2.4), encoded by bin27.fa_assembly.RAST.CDS.1738_mRNA and bin27.fa_assembly.RAST.CDS.1738.
- Uracil + PRPP => PPi + H+ + UMP in the cytosol. UMP:diphosphate phospho-alpha-D-ribosyltransferase (EC 2.4.2.9), encoded by bin27.fa_assembly.RAST.CDS.452 and bin27.fa_assembly.RAST.CDS.452_mRNA.
- H2O + H+ + Cytidine => NH3 + Uridine in the cytosol. Cytidine aminohydrolase (EC 3.5.4.5), encoded by bin27.fa_assembly.RAST.CDS.1097_mRNA and bin27.fa_assembly.RAST.CDS.1097.
- ATP + UDP <=> ADP + UTP in the cytosol. ATP:UDP phosphotransferase (EC 2.7.4.6), encoded by bin27.fa_assembly.RAST.CDS.2010_mRNA and bin27.fa_assembly.RAST.CDS.2010.
- ATP + NH3 + UTP => ADP + Phosphate + CTP + 2 H+ in the cytosol. UTP:ammonia ligase(ADP-forming) (EC 6.3.4.2), no gene assigned.

Genes: bin27.fa_assembly.RAST.CDS.909, bin27.fa_assembly.RAST.CDS.909_mRNA, bin27.fa_assembly.RAST.CDS.2010_mRNA, bin27.fa_assembly.RAST.CDS.2010, bin27.fa_assembly.RAST.CDS.1698_mRNA, bin27.fa_assembly.RAST.CDS.1698, bin27.fa_assembly.RAST.CDS.52, bin27.fa_assembly.RAST.CDS.52_mRNA, bin27.fa_assembly.RAST.CDS.1554, bin27.fa_assembly.RAST.CDS.1554_mRNA, bin27.fa_assembly.RAST.CDS.1537_mRNA, bin27.fa_assembly.RAST.CDS.1537, bin27.fa_assembly.RAST.CDS.1174, bin27.fa_assembly.RAST.CDS.1174_mRNA, bin27.fa_assembly.RAST.CDS.1267, bin27.fa_assembly.RAST.CDS.1025_mRNA, bin27.fa_assembly.RAST.CDS.1025, bin27.fa_assembly.RAST.CDS.1267_mRNA, bin27.fa_assembly.RAST.CDS.452, bin27.fa_assembly.RAST.CDS.452_mRNA, bin27.fa_assembly.RAST.CDS.584, bin27.fa_assembly.RAST.CDS.417_mRNA, bin27.fa_assembly.RAST.CDS.584_mRNA, bin27.fa_assembly.RAST.CDS.417, bin27.fa_assembly.RAST.CDS.1634_mRNA, bin27.fa_assembly.RAST.CDS.1634, bin27.fa_assembly.RAST.CDS.378_mRNA, bin27.fa_assembly.RAST.CDS.378, bin27.fa_assembly.RAST.CDS.1097_mRNA, bin27.fa_assembly.RAST.CDS.1097, bin27.fa_assembly.RAST.CDS.1738_mRNA, bin27.fa_assembly.RAST.CDS.1738, bin27.fa_assembly.RAST.CDS.1531_mRNA, bin27.fa_assembly.RAST.CDS.1531, bin27.fa_assembly.RAST.CDS.30, bin27.fa_assembly.RAST.CDS.1263_mRNA, bin27.fa_assembly.RAST.CDS.30_mRNA, bin27.fa_assembly.RAST.CDS.1263, bin27.fa_assembly.RAST.CDS.38_mRNA, bin27.fa_assembly.RAST.CDS.38, bin27.fa_assembly.RAST.CDS.45, bin27.fa_assembly.RAST.CDS.45_mRNA